Phospholipid Biosynthesis CL(15:0cycw5/16:1(9Z)/16:0/16:1(9Z)) (SMP0121453, PW122761)

Organism: Pseudomonas aeruginosa
Category: Metabolite Pathway / Metabolic
Propagated by homology from SMP0001141

Summary
Phospholipids are membrane components in P. aeruginosa. All phospholipids contain sn-glycerol-3-phosphate esterified with fatty acids at the sn-1 and sn-2 positions. The reaction starts from a glycerone phosphate (dihydroxyacetone phosphate) produced in glycolysis. The glycerone phosphate is transformed into an sn-glycerol 3-phosphate (glycerol 3 phosphate) by NADPH-driven glycerol-3-phosphate dehydrogenase. sn-Glycerol 3-phosphate is transformed to a 1-acyl-sn-glycerol 3-phosphate (lysophosphatidic acid). This can be achieved by an sn-glycerol-3-phosphate acyltransferase that interacts either with a long-chain acyl-CoA or with an acyl-[acp]. The 1-acyl-sn-glycerol 3-phosphate is transformed into a 1,2-diacyl-sn-glycerol 3-phosphate (phosphatidic acid) through a 1-acylglycerol-3-phosphate O-acyltransferase. This compound is then converted into a CPD-diacylglycerol through a CTP phosphatidate cytididyltransferase. CPD-diacylglycerol can be transformed either into an L-1-phosphatidylserine or an L-1-phosphatidylglycerol-phosphate through a phosphatidylserine synthase or a phosphatidylglycerophosphate synthase, respectively. The L-1-phosphatidylserine transforms into L-1-phosphatidylethanolamine through a phosphatidylserine decarboxylase. On the other hand, L-1-phosphatidylglycerol-phosphate gets transformed into an L-1-phosphatidyl-glycerol through a phosphatidylglycerophosphatase. These 2 products combine to produce a cardiolipin and an ethanolamine. The L-1 phosphatidyl-glycerol can also interact with cardiolipin synthase resulting in a glycerol and a cardiolipin.

Steps
1. Dihydroxyacetone phosphate + Hydrogen Ion + NADPH => NADP + Glycerol 3-phosphate; catalyst: glycerol-3-phosphate dehydrogenase (aerobic); EC 1.1.1.94
2. Glycerol 3-phosphate + 9,10-Methylenetetradecanoyl-CoA => Coenzyme A + LPA(15:0cycw5/0:0); catalyst: Glycerol-3-phosphate acyltransferase (plsB)
3. LPA(15:0cycw5/0:0) + acyl-[acp] => a holo-[acyl-carrier protein] + PA(15:0cycw5/16:1(9Z)); EC 2.3.1.51
4. Cytidine triphosphate + Hydrogen Ion + PA(15:0cycw5/16:1(9Z)) => CDP-DG(15:0cycw5/16:1(9Z)) + Pyrophosphate
5. L-Serine + CDP-DG(15:0cycw5/16:1(9Z)) => Cytidine monophosphate + Hydrogen Ion + PS(15:0cycw5/16:1(9Z))
6. Hydrogen Ion + PS(15:0cycw5/16:1(9Z)) => Carbon dioxide + PE(15:0cycw5/16:1(9Z)); catalyst: Phosphatidylserine decarboxylase proenzyme (psd)
7. LPA(15:0cycw5/0:0) + Palmitoleyl-CoA => Coenzyme A + PA(15:0cycw5/16:1(9Z))
8. acyl-[acp] + Glycerol 3-phosphate => a holo-[acyl-carrier protein] + LPA(15:0cycw5/0:0); catalyst: Glycerol-3-phosphate acyltransferase (plsB); EC 2.3.1.15
9. CDP-DG(16:0/16:1(9Z)) + Glycerol 3-phosphate => PGP(16:0/16:1(9Z)) + Cytidine monophosphate + Hydrogen Ion
10. PGP(16:0/16:1(9Z)) + Water => PG(16:0/16:1(9Z)) + Phosphate; catalyst: phosphatidylglycerophosphatase
11. PG(16:0/16:1(9Z)) + PG(15:0cycw5/16:1(9Z)) => CL(15:0cycw5/16:1(9Z)/16:0/16:1(9Z)) + Glycerol; catalyst: cardiolipin synthase (clsA); EC 2.7.8.-
12. PG(16:0/16:1(9Z)) + PE(15:0cycw5/16:1(9Z)) => CL(15:0cycw5/16:1(9Z)/16:0/16:1(9Z)) + Ethanolamine

Linked pathways
Glycolysis and Pyruvate Dehydrogenase (SMP0000807) via Dihydroxyacetone phosphate

Proteins
Cardiolipin synthase A (clsA, B7V5T6); acyl-[acp]; Phosphatidylserine decarboxylase proenzyme (psd, A6VD70); Glycerol-3-phosphate acyltransferase (plsB, B7V2U0)

Metabolites
9,10-Methylenetetradecanoyl-CoA; CDP-DG(15:0cycw5/16:1(9Z)); CDP-DG(16:0/16:1(9Z)); CL(15:0cycw5/16:1(9Z)/16:0/16:1(9Z)); Carbon dioxide; Coenzyme A; Cytidine monophosphate; Cytidine triphosphate; Dihydroxyacetone phosphate; Ethanolamine; Glycerol; Glycerol 3-phosphate; Hydrogen Ion; L-Serine; LPA(15:0cycw5/0:0); NADP; NADPH; PA(15:0cycw5/16:1(9Z)); PE(15:0cycw5/16:1(9Z)); PG(15:0cycw5/16:1(9Z)); PG(16:0/16:1(9Z)); PGP(16:0/16:1(9Z)); PS(15:0cycw5/16:1(9Z)); Palmitoleyl-CoA; Phosphate; Pyrophosphate; Water; a holo-[acyl-carrier protein]

References
PMID 17038190, PMID 28767643, PMID 8654980, PMID 10984043, PMID 19047519